Reactions with no subsystem in Legionella fallonii LLAP-10 (part 2 of 2)
Subsystem of KBase model GCF_000953135.1, a genome-scale metabolic model of Legionella fallonii LLAP-10. It holds 229 reactions and 203 genes.

112. 8-methyl-3-oxo-decanoyl-ACP:NADP+ oxidoreductase (rxn05368_c0), EC 1.1.1.0
   NADPH + H+ + 8-methyl-3-oxo-decanoyl-ACP ⇌ NADP + 8-methyl-3-hydroxy-decanoyl-ACP  (cytosol)
   Genes: LFA_RS13760 and LFA_RS15750 and LFA_RS05950 and LFA_RS09910 and LFA_RS13510 and LFA_RS16800 and LFA_RS08180 and LFA_RS07040

113. 8-methyl-3-hydroxy-decanoyl-ACP hydro-lyase (rxn05369_c0), EC 4.2.1.0
   8-methyl-3-hydroxy-decanoyl-ACP → H2O + 8-methyl-trans-dec-2-enoyl-ACP  (cytosol)

114. 8-methyl-trans-dec-2-enoyl-ACP:NAD+ oxidoreductase (A-specific) (rxn05435_c0), EC 1.3.1.0
   NADH + H+ + 8-methyl-trans-dec-2-enoyl-ACP → NAD + 8-methyl-decanoyl-ACP  (cytosol)
   Genes: LFA_RS17690 and LFA_RS09070 and LFA_RS13710

115. 8-methyl-decanoyl-ACP:malonyl-[acyl-carrier-protein] C-acyltransferase (decarboxylating) (rxn05371_c0), EC 2.3.1.0
   Malonyl-acyl-carrierprotein- + 8-methyl-decanoyl-ACP → CO2 + ACP + 10-methyl-3-oxo-dodecanoyl-ACP  (cytosol)
   Genes: LFA_RS05940 and LFA_RS12650 and LFA_RS05960 and LFA_RS12645 and LFA_RS00705 and LFA_RS07030

116. 10-methyl-3-oxo-dodecanoyl-ACP:NADP+ oxidoreductase (rxn05372_c0), EC 1.1.1.0
   NADPH + H+ + 10-methyl-3-oxo-dodecanoyl-ACP ⇌ NADP + 10-methyl-3-hydroxy-dodecanoyl-ACP  (cytosol)
   Genes: LFA_RS13760 and LFA_RS15750 and LFA_RS05950 and LFA_RS09910 and LFA_RS13510 and LFA_RS16800 and LFA_RS08180 and LFA_RS07040

117. 10-methyl-3-hydroxy-dodecanoyl-ACP hydro-lyase (rxn05373_c0), EC 4.2.1.0
   10-methyl-3-hydroxy-dodecanoyl-ACP → H2O + 10-methyl-trans-dodec-2-enoyl-ACP  (cytosol)

118. 10-methyl-trans-dodec-2-enoyl-ACP:NADP+ oxidoreductase (A-specific) (rxn05374_c0), EC 1.3.1.0
   NADPH + H+ + 10-methyl-trans-dodec-2-enoyl-ACP → NADP + 10-methyl-dodecanoyl-ACP  (cytosol)
   Genes: LFA_RS12665

119. 10-methyl-dodecanoyl-ACP:malonyl-[acyl-carrier-protein] C-acyltransferase (decarboxylating) (rxn05375_c0), EC 2.3.1.0
   Malonyl-acyl-carrierprotein- + 10-methyl-dodecanoyl-ACP → CO2 + ACP + 12-methyl-3-oxo-tetra-decanoyl-ACP  (cytosol)
   Genes: LFA_RS05940 and LFA_RS12650 and LFA_RS05960 and LFA_RS12645 and LFA_RS00705 and LFA_RS07030

120. 12-methyl-3-oxo-tetra-decanoyl-ACP:NADP+ oxidoreductase (rxn05376_c0), EC 1.1.1.0
   NADPH + H+ + 12-methyl-3-oxo-tetra-decanoyl-ACP ⇌ NADP + 12-methyl-3-hydroxy-tetra-decanoyl-ACP  (cytosol)
   Genes: LFA_RS13760 and LFA_RS15750 and LFA_RS05950 and LFA_RS09910 and LFA_RS13510 and LFA_RS16800 and LFA_RS08180 and LFA_RS07040

121. 12-methyl-3-hydroxy-tetra-decanoyl-ACP hydro-lyase (rxn05377_c0), EC 4.2.1.0
   12-methyl-3-hydroxy-tetra-decanoyl-ACP → H2O + 12-methyl-trans-tetra-dec-2-enoyl-ACP  (cytosol)

122. 12-methyl-trans-tetra-dec-2-enoyl-ACP:NAD+ oxidoreductase (A-specific) (rxn05437_c0), EC 1.3.1.0
   NADH + H+ + 12-methyl-trans-tetra-dec-2-enoyl-ACP → NAD + 12-methyl-tetra-decanoyl-ACP  (cytosol)
   Genes: LFA_RS13710 and LFA_RS17690 and LFA_RS09070

123. 12-methyl-tetra-decanoyl-ACP:malonyl-[acyl-carrier-protein] C-acyltransferase (decarboxylating) (rxn05379_c0), EC 2.3.1.0
   Malonyl-acyl-carrierprotein- + 12-methyl-tetra-decanoyl-ACP → CO2 + ACP + 14-methyl-3-oxo-hexa-decanoyl-ACP  (cytosol)
   Genes: LFA_RS07030 and LFA_RS05940 and LFA_RS12650 and LFA_RS05960 and LFA_RS00705 and LFA_RS12645

124. 14-methyl-3-oxo-hexa-decanoyl-ACP:NADP+ oxidoreductase (rxn05380_c0), EC 1.1.1.0
   NADPH + H+ + 14-methyl-3-oxo-hexa-decanoyl-ACP ⇌ NADP + 14-methyl-3-hydroxy-hexa-decanoyl-ACP  (cytosol)
   Genes: LFA_RS13760 and LFA_RS15750 and LFA_RS05950 and LFA_RS09910 and LFA_RS13510 and LFA_RS16800 and LFA_RS08180 and LFA_RS07040

125. 14-methyl-3-hydroxy-hexa-decanoyl-ACP hydro-lyase (rxn05381_c0), EC 4.2.1.0
   14-methyl-3-hydroxy-hexa-decanoyl-ACP → H2O + 14-methyl-trans-hexa-dec-2-enoyl-ACP  (cytosol)

126. 14-methyl-trans-hexa-dec-2-enoyl-ACP:NADP+ oxidoreductase (A-specific) (rxn05382_c0), EC 1.3.1.0
   NADPH + H+ + 14-methyl-trans-hexa-dec-2-enoyl-ACP → NADP + 14-methyl-hexa-decanoyl-ACP  (cytosol)
   Genes: LFA_RS12665

127. 14-methyl-trans-hexa-dec-2-enoyl-ACP:NAD+ oxidoreductase (A-specific) (rxn05438_c0), EC 1.3.1.0
   NADH + H+ + 14-methyl-trans-hexa-dec-2-enoyl-ACP → NAD + 14-methyl-hexa-decanoyl-ACP  (cytosol)
   Genes: LFA_RS17690 and LFA_RS09070 and LFA_RS13710

128. 12-methyl-trans-tetra-dec-2-enoyl-ACP:NADP+ oxidoreductase (A-specific) (rxn05378_c0), EC 1.3.1.0
   NADPH + H+ + 12-methyl-trans-tetra-dec-2-enoyl-ACP → NADP + 12-methyl-tetra-decanoyl-ACP  (cytosol)
   Genes: LFA_RS12665

129. 10-methyl-trans-dodec-2-enoyl-ACP:NAD+ oxidoreductase (A-specific) (rxn05436_c0), EC 1.3.1.0
   NADH + H+ + 10-methyl-trans-dodec-2-enoyl-ACP → NAD + 10-methyl-dodecanoyl-ACP  (cytosol)
   Genes: LFA_RS17690 and LFA_RS09070 and LFA_RS13710

130. 8-methyl-trans-dec-2-enoyl-ACP:NADP+ oxidoreductase (A-specific) (rxn05370_c0), EC 1.3.1.0
   NADPH + H+ + 8-methyl-trans-dec-2-enoyl-ACP → NADP + 8-methyl-decanoyl-ACP  (cytosol)
   Genes: LFA_RS12665

131. 6-methyl-trans-oct-2-enoyl-ACP:NADP+ oxidoreductase (A-specific) (rxn05366_c0), EC 1.3.1.0
   NADPH + H+ + 6-methyl-trans-oct-2-enoyl-ACP → NADP + 6-methyl-octanoyl-ACP  (cytosol)
   Genes: LFA_RS12665

132. 4-methyl-trans-hex-2-enoyl-ACP:NAD+ oxidoreductase (A-specific) (rxn05433_c0), EC 1.3.1.0
   NADH + H+ + 4-methyl-trans-hex-2-enoyl-ACP → NAD + 4-methyl-hexanoyl-ACP  (cytosol)
   Genes: LFA_RS13710 and LFA_RS17690 and LFA_RS09070

133. anteisoheptadecanoyl-lipoteichoic acid synthesis (n=24), linked, N-acetylglucosamine substituted (rxn10311_c0), EC 2.7.8.-
   24 UDP-N-acetylglucosamine + Anteisoheptadecanoyllipoteichoic acid (n=24), linked, unsubstituted ⇌ 24 UDP + Anteisoheptadecanoyllipoteichoic acid (n=24), linked, N-acetyl-D-glucosamine  (cytosol)
   Genes: LFA_RS03460

134. citrate hydroxymutase (rxn00973_c0), EC 4.2.1.3
   Citrate ⇌ Isocitrate  (cytosol)
   Genes: LFA_RS16530 and LFA_RS07650

135. DNA replication (rxn13783_c0)
   → DNA replication  (cytosol)
   Genes: LFA_RS14925 and LFA_RS16550 and LFA_RS12925 and LFA_RS12675 and LFA_RS06245 and LFA_RS05705 and LFA_RS17275 and LFA_RS11615 and LFA_RS15660 and LFA_RS05975 and LFA_RS00010 and LFA_RS06240 and LFA_RS08620 and LFA_RS00020 and LFA_RS08965 and LFA_RS06105 and LFA_RS11500 and LFA_RS17865 and LFA_RS08570 and LFA_RS00005

136. rxn12008 (rxn12008_c0), EC 2.5.1.-
   Isopentenyldiphosphate + all-trans-Heptaprenyl diphosphate → PPi + H+ + Farnesylfarnesylgeraniol  (cytosol)
   Genes: LFA_RS11825

137. aminopeptidase (rxn12637_c0), EC 3.4.13.18
   H2O + gly-asp-L ⇌ Glycine + L-Aspartate  (cytosol)
   Genes: (LFA_RS03695 and LFA_RS07820) or LFA_RS11720 or (LFA_RS16180 and LFA_RS06745) or LFA_RS11735

138. Gly-Phe aminopeptidase (rxn12846_c0), EC 3.4.11.2
   H2O + Gly-Phe ⇌ Glycine + L-Phenylalanine  (cytosol)
   Genes: (LFA_RS03695 and LFA_RS07820) or LFA_RS11720 or (LFA_RS16180 and LFA_RS06745) or LFA_RS11735

139. aminopeptidase (rxn12641_c0), EC 3.4.13.18
   H2O + L-alanylglycine ⇌ Glycine + L-Alanine  (cytosol)
   Genes: (LFA_RS03695 and LFA_RS07820) or LFA_RS11720 or (LFA_RS16180 and LFA_RS06745) or LFA_RS11735

140. Gly-Try aminopeptidase (rxn12847_c0), EC 3.4.11.2
   H2O + Gly-Tyr ⇌ Glycine + L-Tyrosine  (cytosol)
   Genes: (LFA_RS03695 and LFA_RS07820) or LFA_RS11720 or (LFA_RS16180 and LFA_RS06745) or LFA_RS11735

141. aminopeptidase (rxn12646_c0), EC 3.4.13.18
   H2O + Gly-Gln ⇌ Glycine + L-Glutamine  (cytosol)
   Genes: (LFA_RS03695 and LFA_RS07820) or LFA_RS11720 or (LFA_RS16180 and LFA_RS06745) or LFA_RS11735

142. Gly-Cys aminopeptidase (rxn12844_c0), EC 3.4.11.2
   H2O + Gly-Cys ⇌ Glycine + L-Cysteine  (cytosol)
   Genes: (LFA_RS03695 and LFA_RS07820) or LFA_RS11720 or (LFA_RS16180 and LFA_RS06745) or LFA_RS11735

143. methionyl aminopeptidase (rxn12634_c0)
   H2O + gly-glu-L ⇌ L-Glutamate + Glycine  (cytosol)
   Genes: (LFA_RS03695 and LFA_RS07820) or LFA_RS11720 or (LFA_RS16180 and LFA_RS06745) or LFA_RS11735

144. 10-Formyltetrahydrofolate:L-glutamate ligase (ADP-forming) (rxn01210_c0), EC 6.3.2.12, 6.3.2.17
   ATP + L-Glutamate + 10-Formyltetrahydrofolate → ADP + Phosphate + H+ + 10-Formyl-THF-L-glutamate  (cytosol)
   Genes: LFA_RS05685

145. methionyl aminopeptidase (rxn12640_c0)
   H2O + ala-L-glu-L ⇌ L-Glutamate + L-Alanine  (cytosol)
   Genes: (LFA_RS03695 and LFA_RS07820) or LFA_RS11720 or (LFA_RS16180 and LFA_RS06745) or LFA_RS11735

146. 4-Hydroxy-L-glutamate:2-oxoglutarate aminotransferase (rxn02339_c0), EC 2.6.1.23
   2-Oxoglutarate + 4-Hydroxy-L-glutamate ⇌ L-Glutamate + 4-Hydroxy-2-oxoglutarate  (cytosol)
   Genes: LFA_RS00400 and LFA_RS13960 and LFA_RS00560 and LFA_RS03170

147. gamma-glutamyltranspeptidase family protein (rxn02792_c0), EC 2.3.2.2
   L-Glutamate + H+ + L-3-Cyanoalanine → H2O + CO2 + gamma-Glutamyl-3-aminopropiononitrile  (cytosol)
   Genes: LFA_RS02005

148. methionyl aminopeptidase (rxn12644_c0)
   H2O + ala-L-Thr-L ⇌ L-Alanine + L-Threonine  (cytosol)
   Genes: (LFA_RS03695 and LFA_RS07820) or LFA_RS11720 or (LFA_RS16180 and LFA_RS06745) or LFA_RS11735

149. aminopeptidase (rxn12639_c0), EC 3.4.13.18
   H2O + Ala-Gln ⇌ L-Alanine + L-Glutamine  (cytosol)
   Genes: (LFA_RS03695 and LFA_RS07820) or LFA_RS11720 or (LFA_RS16180 and LFA_RS06745) or LFA_RS11735

150. aminopeptidase (rxn12633_c0), EC 3.4.13.18
   H2O + ala-L-asp-L ⇌ L-Alanine + L-Aspartate  (cytosol)
   Genes: (LFA_RS03695 and LFA_RS07820) or LFA_RS11720 or (LFA_RS16180 and LFA_RS06745) or LFA_RS11735

151. aminopeptidase (rxn12642_c0), EC 3.4.13.18
   H2O + Ala-His ⇌ L-Alanine + L-Histidine  (cytosol)
   Genes: (LFA_RS03695 and LFA_RS07820) or LFA_RS11720 or (LFA_RS16180 and LFA_RS06745) or LFA_RS11735

152. methionyl aminopeptidase (rxn12636_c0)
   H2O + H+ + met-L-ala-L ⇌ L-Alanine + L-Methionine  (cytosol)
   Genes: (LFA_RS03695 and LFA_RS07820) or LFA_RS11720 or (LFA_RS16180 and LFA_RS06745) or LFA_RS11735

153. aminopeptidase (rxn12635_c0), EC 3.4.13.18
   H2O + Gly-Met ⇌ Glycine + L-Methionine  (cytosol)
   Genes: (LFA_RS03695 and LFA_RS07820) or LFA_RS11720 or (LFA_RS16180 and LFA_RS06745) or LFA_RS11735

154. Gly-Leu aminopeptidase (rxn12845_c0), EC 3.4.11.2
   H2O + Gly-Leu ⇌ Glycine + L-Leucine  (cytosol)
   Genes: (LFA_RS03695 and LFA_RS07820) or LFA_RS11720 or (LFA_RS16180 and LFA_RS06745) or LFA_RS11735

155. methionyl aminopeptidase (rxn12645_c0)
   H2O + gly-asn-L ⇌ Glycine + L-Asparagine  (cytosol)
   Genes: (LFA_RS03695 and LFA_RS07820) or LFA_RS11720 or (LFA_RS16180 and LFA_RS06745) or LFA_RS11735

156. L-phenylalanine,tetrahydrobiopterin:oxygen oxidoreductase(4-hydroxylating) (rxn04989_c0), EC 1.14.16.1
   O2 + L-Phenylalanine + Tetrahydrobiopterin → L-Tyrosine + 4a-Hydroxytetrahydrobiopterin  (cytosol)
   Genes: LFA_RS11780

157. 4a-hydroxytetrahydrobiopterin hydro-lyase (rxn03236_c0), EC 4.2.1.96
   4a-Hydroxytetrahydrobiopterin ⇌ H2O + Dihydrobiopterin  (cytosol)
   Genes: LFA_RS09865

158. 14-methyl-trans-pentadec-2-enoyl-ACP:NADP+ oxidoreductase (A-specific) (rxn05432_c0), EC 1.3.1.0
   NADPH + H+ + 14-methyl-trans-pentadec-2-enoyl-ACP → NADP + 14-methyl-pentadecanoyl-ACP  (cytosol)
   Genes: LFA_RS12665

159. 10-methyl-trans-undec-2-enoyl-ACP:NADP+ oxidoreductase (A-specific) (rxn05424_c0), EC 1.3.1.0
   NADPH + H+ + 10-methyl-trans-undec-2-enoyl-ACP → NADP + 10-methyl-undecanoyl-ACP  (cytosol)
   Genes: LFA_RS12665

160. 10-methyl-undecanoyl-ACP:malonyl-[acyl-carrier-protein] C-acyltransferase (decarboxylating) (rxn05425_c0), EC 2.3.1.0
   Malonyl-acyl-carrierprotein- + 10-methyl-undecanoyl-ACP → CO2 + ACP + 12-methyl-3-oxo-tridecanoyl-ACP  (cytosol)
   Genes: LFA_RS05940 and LFA_RS05960 and LFA_RS12650 and LFA_RS12645 and LFA_RS00705 and LFA_RS07030

161. 12-methyl-3-oxo-tridecanoyl-ACP:NADP+ oxidoreductase (rxn05426_c0), EC 1.1.1.0
   NADPH + H+ + 12-methyl-3-oxo-tridecanoyl-ACP ⇌ NADP + 12-methyl-3-hydroxy-tridecanoyl-ACP  (cytosol)
   Genes: LFA_RS13760 and LFA_RS15750 and LFA_RS05950 and LFA_RS09910 and LFA_RS13510 and LFA_RS16800 and LFA_RS08180 and LFA_RS07040

162. NAD kinase (dTTP) (rxn10060_c0), EC 2.7.1.23
   NAD + TTP ⇌ NADP + H+ + dTDP  (cytosol)
   Genes: LFA_RS16315

163. palmitoyl-lipoteichoic acid synthesis (n=24), linked, N-acetylglucosamine substituted (rxn10307_c0), EC 2.7.8.-
   24 UDP-N-acetylglucosamine + Palmitoyllipoteichoic acid (n=24), linked, unsubstituted ⇌ 24 UDP + Palmitoyllipoteichoic acid (n=24), linked, N-acetyl-D-glucosamine  (cytosol)
   Genes: LFA_RS03460

164. methionyl aminopeptidase (rxn12638_c0)
   H2O + gly-pro-L → Glycine + L-Proline  (cytosol)
   Genes: (LFA_RS03695 and LFA_RS07820) or LFA_RS11720 or (LFA_RS16180 and LFA_RS06745) or LFA_RS11735

165. (S)-2-methylbutanoyl-CoA:oxygen 2,3-oxidoreductase (rxn02268_c0), EC 1.3.99.2
   O2 + 2 2-Methylbutyryl-CoA → 2 H2O + 2 Tiglyl-CoA  (cytosol)
   Genes: LFA_RS04145 and LFA_RS07880 and LFA_RS01325

166. FACOAL150(anteiso) (rxn05248_c0), EC 6.2.1.3
   ATP + CoA + fa4 → PPi + AMP + fa4coa  (cytosol)
   Genes: LFA_RS09745 and LFA_RS06610 and LFA_RS13750 and LFA_RS11835 and LFA_RS14955 and LFA_RS11450 and LFA_RS03935 and LFA_RS14980 and LFA_RS07230 and LFA_RS18715 and LFA_RS15490 and LFA_RS08660

167. 8-methyl-trans-non-2-enoyl-ACP:NADP+ oxidoreductase (A-specific) (rxn05420_c0), EC 1.3.1.0
   NADPH + H+ + 8-methyl-trans-non-2-enoyl-ACP → NADP + 8-methyl-nonanoyl-ACP  (cytosol)
   Genes: LFA_RS12665

168. 8-methyl-nonanoyl-ACP:malonyl-[acyl-carrier-protein] C-acyltransferase (decarboxylating) (rxn05421_c0), EC 2.3.1.0
   Malonyl-acyl-carrierprotein- + 8-methyl-nonanoyl-ACP → CO2 + ACP + 10-methyl-3-oxo-undecanoyl-ACP  (cytosol)
   Genes: LFA_RS05940 and LFA_RS12650 and LFA_RS05960 and LFA_RS12645 and LFA_RS00705 and LFA_RS07030

169. 10-methyl-3-oxo-undecanoyl-ACP:NADP+ oxidoreductase (rxn05422_c0), EC 1.1.1.0
   NADPH + H+ + 10-methyl-3-oxo-undecanoyl-ACP ⇌ NADP + 10-methyl-3-hydroxy-undecanoyl-ACP  (cytosol)
   Genes: LFA_RS13760 and LFA_RS15750 and LFA_RS05950 and LFA_RS09910 and LFA_RS13510 and LFA_RS16800 and LFA_RS08180 and LFA_RS07040

170. 6-methyl-trans-hept-2-enoyl-ACP:NADP+ oxidoreductase (A-specific) (rxn05416_c0), EC 1.3.1.0
   NADPH + H+ + 6-methyl-trans-hept-2-enoyl-ACP → NADP + 6-methyl-heptanoyl-ACP  (cytosol)
   Genes: LFA_RS12665

171. 6-methyl-heptanoyl-ACP:malonyl-[acyl-carrier-protein] C-acyltransferase (decarboxylating) (rxn05417_c0), EC 2.3.1.0
   Malonyl-acyl-carrierprotein- + 6-methyl-heptanoyl-ACP → CO2 + ACP + 8-methyl-3-oxo-nonanoyl-ACP  (cytosol)
   Genes: LFA_RS07030 and LFA_RS05940 and LFA_RS12650 and LFA_RS05960 and LFA_RS00705 and LFA_RS12645

172. 8-methyl-3-oxo-nonanoyl-ACP:NADP+ oxidoreductase (rxn05418_c0), EC 1.1.1.0
   NADPH + H+ + 8-methyl-3-oxo-nonanoyl-ACP ⇌ NADP + 8-methyl-3-hydroxy-nonanoyl-ACP  (cytosol)
   Genes: LFA_RS13760 and LFA_RS15750 and LFA_RS05950 and LFA_RS09910 and LFA_RS13510 and LFA_RS16800 and LFA_RS08180 and LFA_RS07040

173. anteisopentadecanoyl-lipoteichoic acid synthesis (n=24), linked, N-acetylglucosamine substituted (rxn10314_c0), EC 2.7.8.-
   24 UDP-N-acetylglucosamine + Anteisopentadecanoyllipoteichoic acid (n=24), linked, unsubstituted ⇌ 24 UDP + Anteisopentadecanoyllipoteichoic acid (n=24), linked, N-acetyl-D-glucosamine  (cytosol)
   Genes: LFA_RS03460

174. NCAIR synthetase and NCAIR mutase (rxn05229_c0)
   ATP + H2CO3 + AIR → ADP + Phosphate + H+ + 5'-Phosphoribosyl-4-carboxy-5-aminoimidazole  (cytosol)
   Genes: LFA_RS07570

175. 14-methyl-trans-pentadec-2-enoyl-ACP:NAD+ oxidoreductase (A-specific) (rxn05450_c0), EC 1.3.1.0
   NADH + H+ + 14-methyl-trans-pentadec-2-enoyl-ACP → NAD + 14-methyl-pentadecanoyl-ACP  (cytosol)
   Genes: LFA_RS17690 and LFA_RS09070 and LFA_RS13710

176. Acetyl-CoA:carbon-dioxide ligase (ADP-forming) (rxn06673_c0), EC 6.4.1.2
   Acetyl-CoA + Carboxybiotin-carboxyl-carrier protein → Malonyl-CoA + Holo-[carboxylase]  (cytosol)
   Genes: LFA_RS05680 and LFA_RS03605

177. 10-methyl-trans-undec-2-enoyl-ACP:NAD+ oxidoreductase (A-specific) (rxn05448_c0), EC 1.3.1.0
   NADH + H+ + 10-methyl-trans-undec-2-enoyl-ACP → NAD + 10-methyl-undecanoyl-ACP  (cytosol)
   Genes: LFA_RS13710 and LFA_RS17690 and LFA_RS09070

178. 6-methyl-trans-hept-2-enoyl-ACP:NAD+ oxidoreductase (A-specific) (rxn05446_c0), EC 1.3.1.0
   NADH + H+ + 6-methyl-trans-hept-2-enoyl-ACP → NAD + 6-methyl-heptanoyl-ACP  (cytosol)
   Genes: LFA_RS13710 and LFA_RS17690 and LFA_RS09070

179. guanylate kinase (GMP:dATP) (rxn09562_c0)
   H+ + dATP + GMP ⇌ GDP + dADP  (cytosol)
   Genes: LFA_RS09955

180. RNA transcription (rxn13784_c0)
   → RNA transcription  (cytosol)
   Genes: LFA_RS01400 and LFA_RS15990 and LFA_RS12685 and LFA_RS12400 and LFA_RS12840 and LFA_RS14930 and LFA_RS12835 and LFA_RS09155 and LFA_RS07120 and LFA_RS17450

181. Ferrocytochrome-c:oxygen oxidoreductase (rxn00058_c0), EC 1.7.2.1, 1.9.3.1
   O2 + 4 H+ + 4 Cytochrome c2+ ⇌ 2 H2O + 4 Cytochrome c3+  (cytosol)
   Genes: LFA_RS16715 or LFA_RS16710 or LFA_RS16700

182. aldehyde dehydrogenase (aminoacetaldehyde, NAD) (rxn05735_c0)
   H2O + NAD + Aminoacetaldehyde → NADH + Glycine + 2 H+  (cytosol)
   Genes: LFA_RS14215 and LFA_RS05870 and LFA_RS17285

183. aminopeptidase (rxn12643_c0), EC 3.4.13.18
   H2O + Ala-Leu → L-Alanine + L-Leucine  (cytosol)
   Genes: (LFA_RS03695 and LFA_RS07820) or LFA_RS11720 or (LFA_RS16180 and LFA_RS06745) or LFA_RS11735

184. FACOAL170(anteiso) (rxn05251_c0), EC 6.2.1.3
   ATP + CoA + fa12 → PPi + AMP + fa12coa  (cytosol)
   Genes: LFA_RS09745 and LFA_RS06610 and LFA_RS13750 and LFA_RS11835 and LFA_RS14955 and LFA_RS11450 and LFA_RS03935 and LFA_RS14980 and LFA_RS07230 and LFA_RS18715 and LFA_RS15490 and LFA_RS08660

185. 2-octaprenyl-6-methoxyphenol hydroxylase (rxn12224_c0)
   O2 + 2-Octaprenyl-6-methoxyphenol → H2O + 2-Octaprenyl-6-methoxy-1,4-benzoquinone  (cytosol)
   Genes: LFA_RS00435

186. Protein biosynthesis (rxn13782_c0)
   → Protein biosynthesis  (cytosol)
   Genes: LFA_RS07370 and LFA_RS04510 and LFA_RS12405 and LFA_RS12745 and LFA_RS05930 and LFA_RS06235 and LFA_RS10080 and LFA_RS12040 and LFA_RS14395 and LFA_RS12845 and LFA_RS12780 and LFA_RS12825 and LFA_RS12735 and LFA_RS12805 and LFA_RS12690 and LFA_RS12750 and LFA_RS01575 and LFA_RS01570 and LFA_RS01595 and LFA_RS12715 and LFA_RS12800 and LFA_RS17455 and LFA_RS12760 and LFA_RS07935 and LFA_RS01550 and LFA_RS14915 and LFA_RS11800 and LFA_RS12770 and LFA_RS12725 and LFA_RS08715 and LFA_RS12695 and LFA_RS11475 and LFA_RS02075 and LFA_RS12680 and LFA_RS03250 and LFA_RS07770 and LFA_RS12700 and LFA_RS13055 and LFA_RS12855 and LFA_RS12755 and LFA_RS12740 and LFA_RS11920 and LFA_RS03610 and LFA_RS12795 and LFA_RS12720 and LFA_RS12850 and LFA_RS07380 and LFA_RS01590 and LFA_RS12045 and LFA_RS08955 and LFA_RS07930 and LFA_RS09570 and LFA_RS12390 and LFA_RS01560 and LFA_RS11795 and LFA_RS07940 and LFA_RS16625 and LFA_RS08950 and LFA_RS05610 and LFA_RS11745 and LFA_RS12775 and LFA_RS05715 and LFA_RS12790 and LFA_RS12730 and LFA_RS01565 and LFA_RS15970 and LFA_RS10325 and LFA_RS04665 and LFA_RS12785 and LFA_RS12710 and LFA_RS07180 and LFA_RS07385 and LFA_RS12830 and LFA_RS12765 and LFA_RS12810 and LFA_RS06400

187. Octodecanoyl-ACP:NADP+ oxidoreductase (A-specific) (rxn05463_c0), EC 1.3.1.0
   NADPH + H+ + trans-Octodec-2-enoyl-ACP → NADP + Octodecanoyl-ACP  (cytosol)
   Genes: LFA_RS12665

188. 4-methyl-trans-pent-2-enoyl-ACP:NADP+ oxidoreductase (A-specific) (rxn05412_c0), EC 1.3.1.0
   NADPH + H+ + 4-methyl-trans-pent-2-enoyl-ACP → NADP + 4-methyl-pentanoyl-ACP  (cytosol)
   Genes: LFA_RS12665

189. 4-methyl-pentanoyl-ACP:malonyl-[acyl-carrier-protein] C-acyltransferase (decarboxylating) (rxn05413_c0), EC 2.3.1.0
   Malonyl-acyl-carrierprotein- + 4-methyl-pentanoyl-ACP → CO2 + ACP + 6-methyl-3-oxo-heptanoyl-ACP  (cytosol)
   Genes: LFA_RS07030 and LFA_RS05940 and LFA_RS12650 and LFA_RS05960 and LFA_RS00705 and LFA_RS12645

190. 6-methyl-3-oxo-heptanoyl-ACP:NADP+ oxidoreductase (rxn05414_c0), EC 1.1.1.0
   NADPH + H+ + 6-methyl-3-oxo-heptanoyl-ACP ⇌ NADP + 6-methyl-3-hydroxy-heptanoyl-ACP  (cytosol)
   Genes: LFA_RS13760 and LFA_RS15750 and LFA_RS05950 and LFA_RS09910 and LFA_RS13510 and LFA_RS16800 and LFA_RS08180 and LFA_RS07040

191. 12-methyl-trans-tridec-2-enoyl-ACP:NADP+ oxidoreductase (A-specific) (rxn05428_c0), EC 1.3.1.0
   NADPH + H+ + 12-methyl-trans-tridec-2-enoyl-ACP → NADP + 12-methyl-tridecanoyl-ACP  (cytosol)
   Genes: LFA_RS12665

192. 12-methyl-tridecanoyl-ACP:malonyl-[acyl-carrier-protein] C-acyltransferase (decarboxylating) (rxn05429_c0), EC 2.3.1.0
   Malonyl-acyl-carrierprotein- + 12-methyl-tridecanoyl-ACP → CO2 + ACP + 14-methyl-3-oxo-pentadecanoyl-ACP  (cytosol)
   Genes: LFA_RS05940 and LFA_RS12650 and LFA_RS05960 and LFA_RS12645 and LFA_RS00705 and LFA_RS07030

193. 14-methyl-3-oxo-pentadecanoyl-ACP:NADP+ oxidoreductase (rxn05430_c0), EC 1.1.1.0
   NADPH + H+ + 14-methyl-3-oxo-pentadecanoyl-ACP ⇌ NADP + 14-methyl-3-hydroxy-pentadecanoyl-ACP  (cytosol)
   Genes: LFA_RS13760 and LFA_RS15750 and LFA_RS05950 and LFA_RS09910 and LFA_RS13510 and LFA_RS16800 and LFA_RS08180 and LFA_RS07040

194. 3-Oxooctodecanoyl-ACP:malonyl-[acyl-carrier-protein] C-acyltransferase (decarboxylating) (rxn05460_c0), EC 2.3.1.0
   hexadecanoyl-acp + Malonyl-acyl-carrierprotein- → CO2 + ACP + 3-Oxooctodecanoyl-ACP  (cytosol)
   Genes: LFA_RS05940 and LFA_RS05960 and LFA_RS12650 and LFA_RS12645 and LFA_RS00705 and LFA_RS07030

195. 3-Hydroxyoctodecanoyl-ACP:NADP+ oxidoreductase (rxn05461_c0), EC 1.1.1.0
   NADPH + H+ + 3-Oxooctodecanoyl-ACP ⇌ NADP + 3-Hydroxyoctodecanoyl-ACP  (cytosol)
   Genes: LFA_RS13760 and LFA_RS15750 and LFA_RS05950 and LFA_RS09910 and LFA_RS13510 and LFA_RS16800 and LFA_RS08180 and LFA_RS07040

196. isopentadecanoyl-lipoteichoic acid synthesis (n=24), linked, N-acetylglucosamine substituted (rxn10313_c0), EC 2.7.8.-
   24 UDP-N-acetylglucosamine + Isopentadecanoyllipoteichoic acid (n=24), linked, unsubstituted ⇌ 24 UDP + Isopentadecanoyllipoteichoic acid (n=24), linked, N-acetyl-D-glucosamine  (cytosol)
   Genes: LFA_RS03460

197. rxn04132 (rxn04132_c0)
   H2O + 5-Hydroxyisourate → CO2 + H+ + (R)-Allantoin  (cytosol)

198. D-mannose-6-phosphate aldose-ketose-isomerase (rxn00559_c0), EC 5.3.1.8
   D-mannose-6-phosphate ⇌ D-fructose-6-phosphate  (cytosol)
   Genes: LFA_RS16650

199. D-glucose-6-phosphate aldose-ketose-isomerase (rxn00558_c0), EC 5.3.1.9
   D-glucose-6-phosphate ⇌ D-fructose-6-phosphate  (cytosol)
   Genes: LFA_RS03580 and LFA_RS15370

200. ATP:5-dehydro-2-deoxy-D-gluconate 6-phosphotransferase (rxn03932_c0)
   ATP + DKH ⇌ ADP + H+ + DKHP  (cytosol)
   Genes: LFA_RS07505

201. isoheptadecanoyl-lipoteichoic acid synthesis (n=24), linked, N-acetylglucosamine substituted (rxn10310_c0), EC 2.7.8.-
   24 UDP-N-acetylglucosamine + Isoheptadecanoyllipoteichoic acid (n=24), linked, unsubstituted ⇌ 24 UDP + Isoheptadecanoyllipoteichoic acid (n=24), linked, N-acetyl-D-glucosamine  (cytosol)
   Genes: LFA_RS03460

202. FACOAL140(ISO) (rxn05247_c0), EC 6.2.1.3
   ATP + CoA + fa1 → PPi + AMP + fa1coa  (cytosol)
   Genes: LFA_RS09745 and LFA_RS06610 and LFA_RS13750 and LFA_RS11835 and LFA_RS14955 and LFA_RS11450 and LFA_RS03935 and LFA_RS14980 and LFA_RS07230 and LFA_RS18715 and LFA_RS15490 and LFA_RS08660

203. malonate carboxy-lyase (biotin-independent/biotin-dependent) (rxn12206_c0), EC 4.1.1.88, 4.1.1.89
   H+ + Malonate → CO2 + Acetate  (cytosol)
   Genes: LFA_RS00580 and LFA_RS00575 and LFA_RS00570

204. 4-methyl-trans-pent-2-enoyl-ACP:NAD+ oxidoreductase (A-specific) (rxn05445_c0), EC 1.3.1.0
   NADH + H+ + 4-methyl-trans-pent-2-enoyl-ACP → NAD + 4-methyl-pentanoyl-ACP  (cytosol)
   Genes: LFA_RS17690 and LFA_RS09070 and LFA_RS13710

205. 12-methyl-trans-tridec-2-enoyl-ACP:NAD+ oxidoreductase (A-specific) (rxn05449_c0), EC 1.3.1.0
   NADH + H+ + 12-methyl-trans-tridec-2-enoyl-ACP → NAD + 12-methyl-tridecanoyl-ACP  (cytosol)
   Genes: LFA_RS13710 and LFA_RS17690 and LFA_RS09070

206. Glycerone phosphate phosphohydrolase (alkaline optimum) (rxn00743_c0), EC 3.1.3.1, 3.1.3.2
   H2O + Glycerone-phosphate → Phosphate + Glycerone  (cytosol)
   Genes: LFA_RS09020

207. glycerol-3-phosphate: acyl-coa acyltransferase (16:0) (rxn10202_c0), EC 2.3.1.15
   H+ + Glycerol-3-phosphate + Palmitoyl-CoA → CoA + 1-hexadecanoyl-sn-glycerol 3-phosphate  (cytosol)
   Genes: LFA_RS14900 and LFA_RS05935

208. palmitoyl-1-acylglycerol-3-phosphate O-acyltransferase (rxn10211_c0), EC 2.3.1.51
   Palmitoyl-CoA + 1-hexadecanoyl-sn-glycerol 3-phosphate → CoA + 1,2-dihexadecanoyl-sn-glycerol 3-phosphate  (cytosol)
   Genes: LFA_RS02010 and LFA_RS09445

209. FACOAL170(ISO) (rxn05252_c0), EC 6.2.1.3
   ATP + CoA + fa11 → PPi + AMP + fa11coa  (cytosol)
   Genes: LFA_RS09745 and LFA_RS06610 and LFA_RS13750 and LFA_RS11835 and LFA_RS14955 and LFA_RS11450 and LFA_RS03935 and LFA_RS14980 and LFA_RS07230 and LFA_RS18715 and LFA_RS15490 and LFA_RS08660

210. stearoyl-lipoteichoic acid synthesis (n=24), linked, N-acetylglucosamine substituted (rxn10309_c0), EC 2.7.8.-
   24 UDP-N-acetylglucosamine + Stearoyllipoteichoic acid (n=24), linked, unsubstituted ⇌ 24 UDP + Stearoyllipoteichoic acid (n=24), linked, N-acetyl-D-glucosamine  (cytosol)
   Genes: LFA_RS03460

211. FACOAL150(ISO) (rxn05249_c0), EC 6.2.1.3
   ATP + CoA + fa3 → PPi + AMP + fa3coa  (cytosol)
   Genes: LFA_RS09745 and LFA_RS06610 and LFA_RS13750 and LFA_RS11835 and LFA_RS14955 and LFA_RS11450 and LFA_RS03935 and LFA_RS14980 and LFA_RS07230 and LFA_RS18715 and LFA_RS15490 and LFA_RS08660

212. Dihydrolipoamide:NAD+ oxidoreductase (rxn01241_c0), EC 1.8.1.4
   NAD + Dihydrolipoamide ⇌ NADH + H+ + Lipoamide  (cytosol)
   Genes: LFA_RS06795

213. 2-Acetolactate pyruvate-lyase (carboxylating) (rxn02185_c0), EC 2.2.1.6
   TPP + ALCTT ⇌ Pyruvate + 2-Hydroxyethyl-ThPP  (cytosol)
   Genes: LFA_RS14785

214. isohexadecanoyl-lipoteichoic acid synthesis (n=24), linked, N-acetylglucosamine substituted (rxn10315_c0), EC 2.7.8.-
   24 UDP-N-acetylglucosamine + Isohexadecanoyllipoteichoic acid (n=24), linked, unsubstituted ⇌ 24 UDP + Isohexadecanoyllipoteichoic acid (n=24), linked, N-acetyl-D-glucosamine  (cytosol)
   Genes: LFA_RS03460

215. 8-methyl-trans-non-2-enoyl-ACP:NAD+ oxidoreductase (A-specific) (rxn05447_c0), EC 1.3.1.0
   NADH + H+ + 8-methyl-trans-non-2-enoyl-ACP → NAD + 8-methyl-nonanoyl-ACP  (cytosol)
   Genes: LFA_RS17690 and LFA_RS09070 and LFA_RS13710

216. rxn04133 (rxn04133_c0)
   H2O + 5-Hydroxyisourate → CO2 + H+ + Allantoin  (cytosol)

217. Nomega,Nomega'-dimethyl-L-arginine dimethylamidohydrolase (rxn01819_c0), EC 3.5.3.18
   H2O + NG,NG-Dimethyl-L-arginine → Citrulline + (CH3)2NH  (cytosol)
   Genes: LFA_RS07520 and LFA_RS06000

218. Acetamide amidohydrolase (rxn00231_c0), EC 3.5.1.4
   H2O + Acetamide → NH3 + Acetate  (cytosol)
   Genes: LFA_RS00045

219. myristoyl-lipoteichoic acid synthesis (n=24), linked, N-acetylglucosamine substituted (rxn10308_c0), EC 2.7.8.-
   24 UDP-N-acetylglucosamine + Myristoyllipoteichoic acid (n=24), linked, unsubstituted ⇌ 24 UDP + Myristoyllipoteichoic acid (n=24), linked, N-acetyl-D-glucosamine  (cytosol)
   Genes: LFA_RS03460

220. protein-dithiol:NADP+ oxidoreductase (rxn06526_c0), EC 1.8.1.8
   NADP + Protein dithiol ⇌ NADPH + H+ + Protein disulfide  (cytosol)
   Genes: LFA_RS12950 and LFA_RS07620

221. trans-Octodec-2-enoyl-ACP:NAD+ oxidoreductase (A-specific) (rxn05464_c0), EC 1.3.1.0
   NADH + H+ + trans-Octodec-2-enoyl-ACP → NAD + Octodecanoyl-ACP  (cytosol)
   Genes: LFA_RS17690 and LFA_RS09070 and LFA_RS13710

222. 2-Methylpropanoyl-CoA:oxygen 2,3-oxidoreductase (rxn01923_c0), EC 1.3.99.2
   O2 + 2 Isobutyryl-CoA → 2 H2O + 2 Methacrylyl-CoA  (cytosol)
   Genes: LFA_RS04145 and LFA_RS07880 and LFA_RS01325

223. isotetradecanoyl-lipoteichoic acid synthesis (n=24), linked, N-acetylglucosamine substituted (rxn10312_c0), EC 2.7.8.-
   24 UDP-N-acetylglucosamine + Isotetradecanoyllipoteichoic acid (n=24), linked, unsubstituted ⇌ 24 UDP + Isotetradecanoyllipoteichoic acid (n=24), linked, N-acetyl-D-glucosamine  (cytosol)
   Genes: LFA_RS03460

224. 4-hydroxy-benzyl-alcohol dehydrogenase (rxn12239_c0)
   NAD + 4-Hydroxy-benzylalcohol → NADH + H+ + p-Hydroxybenzaldehyde  (cytosol)

225. stearoyl-cardiolipin synthase (rxn10336_c0)
   2 Phosphatidylglycerol dioctadecanoyl → Glycerol + Stearoylcardiolipin (B. subtilis)  (cytosol)

226. Adenosine 3',5'-bisphosphate 3'-phosphohydrolase (rxn00137_c0), EC 3.1.3.7
   H2O + Adenosine 3-5-bisphosphate → Phosphate + AMP  (cytosol)

227. menaquinone biosynthesis protein-related (rxn04675_c0), EC 2.5.1.64, 4.1.1.71, 4.1.3.-
   2-Oxoglutarate + H+ + Isochorismate → CO2 + Pyruvate + SHCHC  (cytosol)

228. peptide-methionine:thioredoxin-disulfide S-oxidoreductase (rxn07438_c0), EC 1.8.4.12
   H2O + trdox + Peptide-L-methionine ⇌ trdrd + Peptide-L-methionine (R)-S-oxide  (cytosol)
   Genes: LFA_RS16955 and LFA_RS13615

229. hydrogen peroxide reductase (thioredoxin) (rxn09296_c0), EC 1.11.1.-
   H2O2 + trdrd → 2 H2O + trdox  (cytosol)
   Genes: LFA_RS17065 and LFA_RS06085